One subsystem of bsubtilis (hollowjellyfish0405/GEM-Analysis-gapseq-AlphaGEM-Zebrafish), a genome-scale metabolic model of an organism or community that the file does not name: 33 reactions and 2 genes.

reaction | equation | compartment | EC | gene rule | PMID
CDPdiacylglycerol:sn-glycerol-3-phosphate 3-phosphatidyltransferase | Glycerol-3-phosphate + CDP-diacylglycerol <-> CMP + Phosphatidylglycerophosphate | cytosol | 2.7.8.5 | sp_P46322_P46322 | -
Phosphatidylglycerophosphate phosphohydrolase | H2O + Phosphatidylglycerophosphate -> Phosphate + H+ + Phosphatidylglycerol | cytosol | 3.1.3.27 | sp_O34349_O34349 | -
Phosphatidylglycerol phosphate phosphatase (Ecoli) | H2O + Phosphatidylglycerophosphate -> Phosphate + H+ + Phospatidylglycerol (Ecoli) | cytosol | 3.1.3.27 | sp_O34349_O34349 | -
Phosphatidylglycerol synthase (n-C12:0) | Glycerol-3-phosphate + CDP-1,2-didodecanoylglycerol -> CMP + Phosphatidylglycerophosphate didodecanoyl | cytosol | 2.7.8.5 | sp_P46322_P46322 | -
phosphatidylglycerol phosphate phosphatase (n-C14:0) | H2O + Phosphatidylglycerophosphate didodecanoyl -> Phosphate + H+ + Phosphatidylglycerol didodecanoyl | cytosol | 3.1.3.27 | sp_O34349_O34349 | -
Phosphatidylglycerol synthase (n-C14:0) | Glycerol-3-phosphate + CDP-1,2-ditetradecanoylglycerol -> CMP + Phosphatidylglycerophosphate ditetradecanoyl | cytosol | 2.7.8.5 | sp_P46322_P46322 | -
phosphatidylglycerol phosphate phosphatase (n-C14:0) | H2O + Phosphatidylglycerophosphate ditetradecanoyl -> Phosphate + H+ + Phosphatidylglycerol ditetradecanoyl | cytosol | 3.1.3.27 | sp_O34349_O34349 | -
Phosphatidylglycerol synthase (n-C14:1) | Glycerol-3-phosphate + CDP-1,2-ditetradec-7-enoylglycerol -> CMP + Phosphatidylglycerophosphate ditetradec-7-enoyl | cytosol | 2.7.8.5 | sp_P46322_P46322 | -
phosphatidylglycerol phosphate phosphatase (n-C14:1) | H2O + Phosphatidylglycerophosphate ditetradec-7-enoyl -> Phosphate + H+ + Phosphatidylglycerol ditetradec-7-enoyl | cytosol | 3.1.3.27 | sp_O34349_O34349 | -
Phosphatidylglycerol synthase (n-C16:0) | Glycerol-3-phosphate + CDP-1,2-dihexadecanoylglycerol -> CMP + Phosphatidylglycerophosphate dihexadecanoyl | cytosol | 2.7.8.5 | sp_P46322_P46322 | -
phosphatidylglycerol phosphate phosphatase (n-C16:0) | H2O + Phosphatidylglycerophosphate dihexadecanoyl -> Phosphate + H+ + Phosphatidylglycerol dihexadecanoyl | cytosol | 3.1.3.27 | sp_O34349_O34349 | -
Phosphatidylglycerol synthase (n-C16:1) | Glycerol-3-phosphate + CDP-1,2-dihexadec-9-enoylglycerol -> CMP + Phosphatidylglycerophosphate dihexadec-9-enoyl | cytosol | 2.7.8.5 | sp_P46322_P46322 | -
phosphatidylglycerol phosphate phosphatase (n-C16:1) | H2O + Phosphatidylglycerophosphate dihexadec-9-enoyl -> Phosphate + H+ + Phosphatidylglycerol dihexadec-9-enoyl | cytosol | 3.1.3.27 | sp_O34349_O34349 | -
Phosphatidylglycerol synthase (n-C18:0) | Glycerol-3-phosphate + CDP-1,2-dioctadecanoylglycerol -> CMP + Phosphatidylglycerophosphate dioctadecanoyl | cytosol | 2.7.8.5 | sp_P46322_P46322 | -
phosphatidylglycerol phosphate phosphatase (n-C18:0) | H2O + Phosphatidylglycerophosphate dioctadecanoyl -> Phosphate + H+ + Phosphatidylglycerol dioctadecanoyl | cytosol | 3.1.3.27 | sp_O34349_O34349 | -
Phosphatidylglycerol synthase (n-C18:1) | Glycerol-3-phosphate + CDP-1,2-dioctadec-11-enoylglycerol -> CMP + Phosphatidylglycerophosphate dioctadec-11-enoyl | cytosol | 2.7.8.5 | sp_P46322_P46322 | -
phosphatidylglycerol phosphate phosphatase (n-C18:1) | H2O + Phosphatidylglycerophosphate dioctadec-11-enoyl -> Phosphate + H+ + Phosphatidylglycerol dioctadec-11-enoyl | cytosol | 3.1.3.27 | sp_O34349_O34349 | -
isoheptadecanoyl-CDPdiacylglycerol:sn-glycerol-3-phosphate 3-phosphatidyltransferase | Glycerol-3-phosphate + CDP-1,2-diisoheptadecanoylglycerol <-> CMP + Diisoheptadecanoylphosphatidylglycerophosphate | cytosol | 2.7.8.5 | sp_P46322_P46322 | -
isoheptadecanoyl-Phosphatidylglycerophosphate phosphohydrolase | H2O + Diisoheptadecanoylphosphatidylglycerophosphate -> Phosphate + H+ + Diisoheptadecanoylphosphatidylglycerol | cytosol | 3.1.3.27 | sp_O34349_O34349 | -
anteisoheptadecanoyl-CDPdiacylglycerol:sn-glycerol-3-phosphate 3-phosphatidyltransferase | Glycerol-3-phosphate + CDP-1,2-dianteisoheptadecanoylglycerol <-> CMP + Dianteisoheptadecanoylphosphatidylglycerophosphate | cytosol | 2.7.8.5 | sp_P46322_P46322 | -
anteisoheptadecanoyl-Phosphatidylglycerophosphate phosphohydrolase | H2O + Dianteisoheptadecanoylphosphatidylglycerophosphate -> Phosphate + H+ + Dianteisoheptadecanoylphosphatidylglycerol | cytosol | 3.1.3.27 | sp_O34349_O34349 | -
isotetradecanoyl-CDPdiacylglycerol:sn-glycerol-3-phosphate 3-phosphatidyltransferase | Glycerol-3-phosphate + CDP-1,2-diisotetradecanoylglycerol <-> CMP + Diisotetradecanoylphosphatidylglycerophosphate | cytosol | 2.7.8.5 | sp_P46322_P46322 | -
isotetradecanoyl-Phosphatidylglycerophosphate phosphohydrolase | H2O + Diisotetradecanoylphosphatidylglycerophosphate -> Phosphate + H+ + Diisotetradecanoylphosphatidylglycerol | cytosol | 3.1.3.27 | sp_O34349_O34349 | -
isopentadecanoyl-CDPdiacylglycerol:sn-glycerol-3-phosphate 3-phosphatidyltransferase | Glycerol-3-phosphate + CDP-1,2-diisopentadecanoylglycerol <-> CMP + Diisopentadecanoylphosphatidylglycerophosphate | cytosol | 2.7.8.5 | sp_P46322_P46322 | -
isopentadecanoyl-Phosphatidylglycerophosphate phosphohydrolase | H2O + Diisopentadecanoylphosphatidylglycerophosphate -> Phosphate + H+ + Diisopentadecanoylphosphatidylglycerol | cytosol | 3.1.3.27 | sp_O34349_O34349 | -
anteisopentadecanoyl-CDPdiacylglycerol:sn-glycerol-3-phosphate 3-phosphatidyltransferase | Glycerol-3-phosphate + CDP-1,2-dianteisopentadecanoylglycerol <-> CMP + Dianteisopentadecanoylphosphatidylglycerophosphate | cytosol | 2.7.8.5 | sp_P46322_P46322 | -
anteisopentadecanoyl-Phosphatidylglycerophosphate phosphohydrolase | H2O + Dianteisopentadecanoylphosphatidylglycerophosphate -> Phosphate + H+ + Dianteisopentadecanoylphosphatidylglycerol | cytosol | 3.1.3.27 | sp_O34349_O34349 | -
isohexadecanoyl-CDPdiacylglycerol:sn-glycerol-3-phosphate 3-phosphatidyltransferase | Glycerol-3-phosphate + CDP-1,2-diisohexadecanoylglycerol <-> CMP + Diisohexadecanoylphosphatidylglycerophosphate | cytosol | 2.7.8.5 | sp_P46322_P46322 | -
isohexadecanoyl-Phosphatidylglycerophosphate phosphohydrolase | H2O + Diisohexadecanoylphosphatidylglycerophosphate -> Phosphate + H+ + Diisohexadecanoylphosphatidylglycerol | cytosol | 3.1.3.27 | sp_O34349_O34349 | -
PGP phosphatase | H2O + phosphatidylglycerolphosphate (1-oleoyl, 2-palmitoyl) -> Phosphate + (2S)-2,3-dihydroxypropyl (2R)-2-(hexadecanoyloxy)-3-[(9Z)-octadec-9-enoyloxy]propyl phosphate | cytosol | 3.1.3.27 | sp_O34349_O34349 | -
phosphatidylglycerol phosphatase | H2O + phosphatidylglycerolphosphate (1,2-di-stearoyl) -> Phosphate + phosphatidylglycerol (dioctadecanoyl, n-C18:0) | cytosol | 3.1.3.27 | sp_O34349_O34349 | -
phosphatidylglycerol phosphatase | H2O + 1,2-dipalmitoyl-phosphatidylglycerol-phosphate -> Phosphate + (2R)-2,3-bis(hexadecanoyloxy)propyl (2S)-2,3-dihydroxypropyl phosphate | cytosol | 3.1.3.27 | sp_O34349_O34349 | -
phosphatidylglycerol phosphatase | H2O + Phosphatidylglycerophosphate (dihexadec-9-enoyl, n-C16:1) -> Phosphate + phosphatidylglycerol (dihexadec-9-enoyl, n-C16:1) | cytosol | 3.1.3.27 | sp_O34349_O34349 | -

Genes: sp_P46322_P46322, sp_O34349_O34349

Subsystem: cardiolipin biosynthesis I